Peroxisome - Halomicrobium sp. ZPS1
KEGG pathway hazp04146
Organism: Halomicrobium sp. ZPS1 (Prokaryotes > Archaea > Methanobacteriota > Halomicrobium)
Derived from the reference map by orthology, which does not show that the pathway is active here.
Only part of this genome's gene assignments is listed here.
Class: Cellular Processes > Transport and catabolism

Peroxisomes are essential organelles that play a key role in redox signalling and lipid homeostasis. They contribute to many crucial metabolic processes such as fatty acid oxidation, biosynthesis of ether lipids and free radical detoxification. The biogenesis of peroxisomes starts with the early peroxins PEX3, PEX16 and PEX19 and proceeds via several steps. The import of membrane proteins into peroxisomes needs PEX19 for recognition, targeting and insertion via docking at PEX3. Matrix proteins in the cytosol are recognized by peroxisomal targeting signals (PTS) and transported to the docking complex at the peroxisomal membrane. Peroxisomes' deficiencies lead to severe and often fatal inherited peroxisomal disorders (PD). PDs are usually classified in two groups. The first group is disorders of peroxisome biogenesis which include Zellweger syndrome, and the second group is single peroxisomal enzyme deficiencies.

[Genes]
mvk (GBQ70_00305): mevalonate kinase [K00869; EC 2.7.1.36]
